One subsystem of AGORA2 Enterococcus faecalis B4018, a genome-scale metabolic model of Enterococcus faecalis B4018, version 2.01: 7 reactions and 6 genes.

1. 4-hydroxy-tetrahydrodipicolinate synthase
   L-Aspartate 4-semialdehyde + Pyruvate ⇌ 4-hydroxy-tetrahydrodipicolinate + H2O + H+  (cytosol)
   Genes: 1157400.3.1190.peg

2. 4-hydroxy-tetrahydrodipicolinate reductase
   4-hydroxy-tetrahydrodipicolinate + H+ + NADH ⇌ H2O + NAD+ + 2,3,4,5-Tetrahydrodipicolinate  (cytosol)
   Genes: 1157400.3.1547.peg

3. L,L-diaminopimelate aminotransferase (irreversible)
   L-glutamate + H2O + H+ + 2,3,4,5-Tetrahydrodipicolinate → LL-2,6-Diaminoheptanedioate + 2-Oxoglutarate  (cytosol)
   Genes: 1157400.3.1142.peg

4. diaminopimelate epimerase, EC 5.1.1.7
   LL-2,6-Diaminoheptanedioate ⇌ meso-2,6-Diaminoheptanedioate  (cytosol)
   Genes: SQ7_RS20020

5. Acetyl-L,L-diaminopimelate aminotransferase, EC 2.6.1.-
   2-Oxoglutarate + N6-Acetyl-LL-2,6-diaminoheptanedioate ⇌ N Acetyl L 2 amino 6 oxopimelate + L-glutamate  (cytosol)
   Genes: 1157400.3.1143.peg

6. N-acetyl-L,L-diaminopimelate deacetylase irreversible
   H2O + N6-Acetyl-LL-2,6-diaminoheptanedioate → LL-2,6-Diaminoheptanedioate + Acetate  (cytosol)
   Genes: 1157400.3.450_17.peg

7. lysine decarboxylase, EC 4.1.1.18
   H+ + L-lysine → 1,5-Diaminopentane + CO2  (cytosol)

Subsystem: Lysine metabolism